Pyrimidine metabolism in an organism or community that the file does not name
Subsystem of P1_A10 (Mvgnu/glyclact), a genome-scale metabolic model of an organism or community that the file does not name. It holds 5 reactions and 4 genes.
The model file names no subsystems; reactions are grouped by the subsystem or pathway that their identifiers have in BiGG, VMH, KEGG or MetaCyc, so a group may be only a fragment of its pathway.

- DCMP + H2O + H+ => DUMP + Ammonium in the cytosol. DCMP deaminase (EC 3.5.4.12), encoded by BGGIACJH_02202.
- CTP + H2O + H+ => Ammonium + UTP in the cytosol. DCTP deaminase (EC 3.5.4.13), no gene assigned.
- H2O + UTP => H+ + Phosphate + UDP in the cytosol. Nucleoside-triphosphatase (UTP) (EC 3.1.3.2, 3.6.1.15, 3.6.1.39, 3.6.1.5), encoded by BGGIACJH_02200.
- 5,6-dihydrouracil + H2O => N-Carbamoyl-beta-alanine + H+ in the cytosol. Dihydropyrimidinase (EC 3.5.2.2), encoded by BGGIACJH_04686.
- N-Carbamoyl-beta-alanine + H2O + 2 H+ => Beta-Alanine + CO2 + Ammonium in the cytosol. Beta-ureidopropionase (EC 3.5.1.6), encoded by BGGIACJH_02267.

Genes: BGGIACJH_02267, BGGIACJH_02202, BGGIACJH_04686, BGGIACJH_02200